pyruvate fermentation to butanol I in an organism or community that the file does not name
Subsystem of B_longum_NCC2705 (cumbof/muODE), a genome-scale metabolic model of an organism or community that the file does not name. It holds 9 reactions and 5 genes.

- NADP + Ethanol <-> H+ + NADPH + Acetaldehyde in the cytosol. Ethanol:NADP+ oxidoreductase (EC 1.1.1.2), encoded by NC_004307_2_1011 or NC_004307_2_1599 or NC_004307_2_1693.
- NADP + Glycerol <-> H+ + NADPH + D-Glyceraldehyde in the cytosol. Glycerol:NADP+ oxidoreductase (EC 1.1.1.21), encoded by NC_004307_2_1011 or NC_004307_2_132 or NC_004307_2_1599 or NC_004307_2_1693 or NC_004307_2_978.
- NAD + CoA + Butanal <-> H+ + NADH + Butyryl-CoA in the cytosol. butanal:NAD+ oxidoreductase (CoA-acylating) (EC 1.2.1.10), encoded by NC_004307_2_1599.
- NADP + CoA + Butanal <-> H+ + NADPH + Butyryl-CoA in the cytosol. butanal:NADP+ oxidoreductase (CoA-acylating) (EC 1.2.1.57), encoded by NC_004307_2_1599.
- NADPH + Mevaldate -> NADP + Mevalonic acid in the cytosol. (R)-Mevalonate:NADP+ oxidoreductase (EC 1.1.1.2), encoded by NC_004307_2_1011 or NC_004307_2_1599 or NC_004307_2_1693.
- NADP + Tryptophol <-> H+ + NADPH + Indoleacetaldehyde in the cytosol. indole-3-ethanol:NADP+ oxidoreductase (EC 1.1.1.2), encoded by NC_004307_2_1011 or NC_004307_2_1599 or NC_004307_2_1693.
- H+ + NADH + Butanal <-> NAD + n-Butanol in the cytosol. rxn02527 (EC 1.1.1.-), encoded by NC_004307_2_1599 or NC_004307_2_1693.
- H+ + NADPH + Butanal <-> NADP + n-Butanol in the cytosol. rxn02528 (EC 1.1.1.2), encoded by NC_004307_2_1011 or NC_004307_2_1599 or NC_004307_2_1693.
- NADP + 6-Hydroxyhexanoate <-> H+ + NADPH + 6-Oxohexanoate in the cytosol. 6-Hydroxyhexanoate:NADP+ oxidoreductase (EC 1.1.1.2), encoded by NC_004307_2_1011 or NC_004307_2_1599 or NC_004307_2_1693.

Genes: NC_004307_2_1011, NC_004307_2_1599, NC_004307_2_1693, NC_004307_2_132, NC_004307_2_978